Ubiquinone and other terpenoid-quinone biosynthesis in Escherichia coli O25b H4 ST131 str EC958
Subsystem of AGORA2 Escherichia coli O25b H4 ST131 str EC958, a genome-scale metabolic model of Escherichia coli O25b H4 ST131 str EC958, version 2.01. It holds 28 reactions and 19 genes.

1. oxidoreductase, EC 1.14.13.-
   2-Octaprenyl-3-methyl-6-methoxy-1,4-benzoquinone + NADPH + O2 => H2O + NADP+ + 2-Octaprenyl-3-methyl-5-hydroxy-6-methoxy-1,4-benzoquinone  (cytosol)
   Genes: 941322.6.784_16.peg

2. 3-demethylubiquinone-9 3-o-methyltransferase, EC 2.1.1.64
   S-Adenosyl-L-methionine + 2-Octaprenyl-3-methyl-5-hydroxy-6-methoxy-1,4-benzoquinone <=> S-Adenosyl-L-homocysteine + Ubiquinone-8  (cytosol)
   Genes: 941322.6.2598_11.peg or 941322.6.2598_11.peg or 941322.6.32_11.peg or 941322.6.32_11.peg

3. S-adenosylmethione,2-demthylmenaquinone methyltransferase (menaquinone 7)
   S-Adenosyl-L-homocysteine + Menaquinol 7 + NADP+ => 2-Demethylmenaquinone 7 + S-Adenosyl-L-methionine + NADPH  (cytosol)

4. 1,4-dihydroxy-2-naphthoate polyprenyltransferase, EC 2.5.1.74
   2-Demethylmenaquinone 7 + CO2 + NADH + Diphosphate => 1,4-Dihydroxy-2-naphthoate + all-trans-Heptaprenyl diphosphate + NAD+  (cytosol)

5. 1,4-dihydroxy-2-naphthoate octaprenyltransferase
   1,4-Dihydroxy-2-naphthoate + all-trans-Octaprenyl diphosphate => 2-Demethylmenaquinone 8 + CO2 + H+ + Diphosphate  (cytosol)
   Genes: 941322.6.4475.peg

6. S-adenosylmethione:2-demthylmenaquinone methyltransferase (menaquinone 8)
   2-Demethylmenaquinone 8 + S-Adenosyl-L-methionine <=> S-Adenosyl-L-homocysteine + H+ + Menaquinone 8  (cytosol)
   Genes: 941322.6.832.peg or 941322.6.4381.peg

7. 1,4-dihydroxy-2-naphthoate octaprenyltransferase, EC 2.5.1.74
   1,4-Dihydroxy-2-naphthoate + H+ + all-trans-Octaprenyl diphosphate => 2-Demethylmenaquinol 8 + CO2 + Diphosphate  (cytosol)

8. S-adenosylmethione:2-demthylmenaquinole methyltransferase (menaquinone 8), EC 2.1.1.163
   2-Demethylmenaquinol 8 + S-Adenosyl-L-methionine => S-Adenosyl-L-homocysteine + H+ + Menaquinol 8  (cytosol)

9. 3-Dimethylubiquinonol 3-methyltransferase, EC 2.1.1.64
   2-Octaprenyl-3-methyl-5-hydroxy-6-methoxy-1,4-benzoquinol + S-Adenosyl-L-methionine => S-Adenosyl-L-homocysteine + H+ + Ubiquinol-8  (cytosol)

10. 2-octaprenyl-6-hydroxyphenol methylase, EC 2.1.1.222, 2.1.1.64
   2-Octaprenyl-6-hydroxyphenol + S-Adenosyl-L-methionine => 2-Octaprenyl-6-methoxyphenol + S-Adenosyl-L-homocysteine + H+  (cytosol)
   Genes: 941322.6.2598_11.peg or 941322.6.2598_11.peg or 941322.6.32_11.peg or 941322.6.32_11.peg

11. 2-octaprenyl-6-methoxyphenol hydroxylase, EC 1.14.13.-
   2-Octaprenyl-6-methoxyphenol + O2 => 2-Octaprenyl-6-methoxy-1,4-benzoquinone + H2O  (cytosol)
   Genes: 941322.6.3231.peg

12. 2-octaprenyl-6-methoxyphenol hydroxylase (anaerobic), EC 1.14.13.-
   2-Octaprenyl-6-methoxyphenol + 2 ATP + 3 H2O + NAD+ => 2-Octaprenyl-6-methoxy-1,4-benzoquinol + 2 ADP + 3 H+ + NADH + 2 phosphate  (cytosol)

13. 2-Octaprenyl-6-methoxy-benzoquinol methylase, EC 2.1.1.201
   2-Octaprenyl-6-methoxy-1,4-benzoquinol + S-Adenosyl-L-methionine => 2-Octaprenyl-3-methyl-6-methoxy- 1,4-benzoquinol + S-Adenosyl-L-homocysteine + H+  (cytosol)

14. 2-Octaprenyl-3-methyl-6-methoxy-1,4-benzoquinol hydroxylase (anaerobic), EC 1.14.13.-
   2-Octaprenyl-3-methyl-6-methoxy- 1,4-benzoquinol + 2 ATP + 3 H2O + NAD+ => 2-Octaprenyl-3-methyl-5-hydroxy-6-methoxy-1,4-benzoquinol + 2 ADP + 3 H+ + NADH + 2 phosphate  (cytosol)

15. Chorismate pyruvate lyase, EC 4.1.3.40
   chorismate => 4-hydroxybenzoate + Pyruvate  (cytosol)
   Genes: 941322.6.4553_1.peg

16. Hydroxybenzoate octaprenyltransferase, EC 2.5.1.39
   4-hydroxybenzoate + all-trans-Octaprenyl diphosphate => 3-Octaprenyl-4-hydroxybenzoate + Diphosphate  (cytosol)
   Genes: 941322.6.4554_4.peg

17. Octaprenyl-hydroxybenzoate decarboxylase, EC 4.1.1.-
   3-Octaprenyl-4-hydroxybenzoate + H+ => 2-Octaprenylphenol + CO2  (cytosol)
   Genes: 941322.6.4389_6.peg

18. R04987, EC 1.14.13.-
   2-Octaprenylphenol + H+ + NADPH + O2 => 2-Octaprenyl-6-hydroxyphenol + H2O + NADP+  (cytosol)
   Genes: 941322.6.3230.peg

19. 2-Octaprenylphenol hydroxylase (anaerobic)
   2-Octaprenylphenol + 2 ATP + 3 H2O + NAD+ => 2-Octaprenyl-6-hydroxyphenol + 2 ADP + 3 H+ + NADH + 2 phosphate  (cytosol)

20. 2 succinyl 6 hydroxy 2 4 cyclohexadiene 1 carboxylate synthase, EC 4.2.99.20, 2.2.1.9
   2-Oxoglutarate + H+ + Isochorismate <=> 2-Succinyl-6-hydroxy-2,4-cyclohexadiene-1-carboxylate + CO2 + Pyruvate  (cytosol)

21. O-succinylbenzoate-CoA synthase, EC 4.2.1.-
   2-Succinyl-6-hydroxy-2,4-cyclohexadiene-1-carboxylate => H2O + o-Succinylbenzoate  (cytosol)
   Genes: 941322.6.2631.peg

22. o-succinylbenzoate-CoA ligase, EC 6.2.1.26
   ATP + CoA + o-Succinylbenzoate => AMP + Diphosphate + O-Succinylbenzoyl-CoA  (cytosol)
   Genes: 941322.6.2630.peg

23. 1,4-dihydroxy-2-naphthoyl-CoA synthase
   H+ + O-Succinylbenzoyl-CoA => 1,4-Dihydroxy-2-naphthoyl-CoA + H2O  (cytosol)
   Genes: EC958_RS13155

24. 1,4-dihydroxy-2-naphthoyl-CoA hydrolase
   1,4-Dihydroxy-2-naphthoyl-CoA + H2O => CoA + 1,4-Dihydroxy-2-naphthoate + H+  (cytosol)
   Genes: 941322.6.1916.peg

25. naphthoate synthase, EC 4.1.3.36
   O-Succinylbenzoyl-CoA => CoA + 1,4-Dihydroxy-2-naphthoate  (cytosol)
   Genes: 941322.6.2632.peg

26. isochorismate synthase, EC 5.4.99.6
   chorismate <=> Isochorismate  (cytosol)
   Genes: 941322.6.2635.peg

27. 2-succinyl-5-enolpyruvyl-6-hydroxy-3-cyclohexene-1-carboxylic-acid synthase, EC 2.2.1.9
   2-Oxoglutarate + H+ + Isochorismate => 2-Succinyl-5-enolpyruvyl-6-hydroxy-3-cyclohexene-1-carboxylate + CO2  (cytosol)
   Genes: 941322.6.2634.peg

28. 2-succinyl-6-hydroxy-2,4-cyclohexadiene-1-carboxylate synthase, EC 4.2.99.20
   2-Succinyl-5-enolpyruvyl-6-hydroxy-3-cyclohexene-1-carboxylate => 2-Succinyl-6-hydroxy-2,4-cyclohexadiene-1-carboxylate + Pyruvate  (cytosol)
   Genes: 941322.6.2633.peg

Genes: 941322.6.784_16.peg, 941322.6.3231.peg, 941322.6.832.peg, 941322.6.4381.peg, 941322.6.4553_1.peg, 941322.6.4475.peg, EC958_RS13155, 941322.6.2598_11.peg, 941322.6.32_11.peg, 941322.6.4554_4.peg, 941322.6.2635.peg, 941322.6.1916.peg, 941322.6.3230.peg, 941322.6.2632.peg, 941322.6.4389_6.peg, 941322.6.2634.peg, 941322.6.2633.peg, 941322.6.2630.peg, 941322.6.2631.peg